A KEGG organism pathway
Organism: Brucella abortus bv. 2 86/8/59 (Prokaryotes > Bacteria > Alphaproteobacteria > Brucella)
Genes are placed on KEGG's reference pathway by orthology. The organism may not use every step.

Reaction sequence 1 (genes listed for only part of it):
(1) D-Glyceraldehyde 3-phosphate + Pyruvate <=> 1-Deoxy-D-xylulose 5-phosphate. Pyruvate + D-Glyceraldehyde 3-phosphate <=> 1-Deoxy-D-xylulose 5-phosphate + CO2 (R05636, EC 2.2.1.7). Catalysed by 1-deoxy-D-xylulose-5-phosphate synthase: dxs (DK55_471).
(2) 1-Deoxy-D-xylulose 5-phosphate => 2-C-Methyl-D-erythritol 4-phosphate. Reaction R05688. No gene is listed for this step.
(3) 2-C-Methyl-D-erythritol 4-phosphate => 4-(Cytidine 5'-diphospho)-2-C-methyl-D-erythritol. 2-C-Methyl-D-erythritol 4-phosphate + CTP <=> 4-(Cytidine 5'-diphospho)-2-C-methyl-D-erythritol + Diphosphate (R05633, EC 2.7.7.60). Catalysed by 2-C-methyl-D-erythritol 4-phosphate cytidylyltransferase / 2-C-methyl-D-erythritol 2,4-cyclodiphosphate synthase: ispD (DK55_1128).
(4) 4-(Cytidine 5'-diphospho)-2-C-methyl-D-erythritol => 2-Phospho-4-(cytidine 5'-diphospho)-2-C-methyl-D-erythritol. 4-(Cytidine 5'-diphospho)-2-C-methyl-D-erythritol + ATP <=> 2-Phospho-4-(cytidine 5'-diphospho)-2-C-methyl-D-erythritol + ADP (R05634, EC 2.7.1.148). Catalysed by 4-diphosphocytidyl-2-C-methyl-D-erythritol kinase: ispE (DK55_433).
(5) 2-Phospho-4-(cytidine 5'-diphospho)-2-C-methyl-D-erythritol => 2-C-Methyl-D-erythritol 2,4-cyclodiphosphate. 2-Phospho-4-(cytidine 5'-diphospho)-2-C-methyl-D-erythritol <=> 2-C-Methyl-D-erythritol 2,4-cyclodiphosphate + CMP (R05637, EC 4.6.1.12). Catalysed by 2-C-methyl-D-erythritol 4-phosphate cytidylyltransferase / 2-C-methyl-D-erythritol 2,4-cyclodiphosphate synthase: ispD.
(6) 2-C-Methyl-D-erythritol 2,4-cyclodiphosphate => 1-Hydroxy-2-methyl-2-butenyl 4-diphosphate. 2-C-Methyl-D-erythritol 2,4-cyclodiphosphate + 2 Reduced ferredoxin <=> 1-Hydroxy-2-methyl-2-butenyl 4-diphosphate + H2O + 2 Oxidized ferredoxin (R08689, EC 1.17.7.1). Catalysed by (E)-4-hydroxy-3-methylbut-2-enyl-diphosphate synthase: ispG (DK55_1731). Alternatively: 1-Hydroxy-2-methyl-2-butenyl 4-diphosphate + H2O + Oxidized flavodoxin <=> 2-C-Methyl-D-erythritol 2,4-cyclodiphosphate + Reduced flavodoxin (R10859, EC 1.17.7.3). Catalysed by (E)-4-hydroxy-3-methylbut-2-enyl-diphosphate synthase: ispG.
(7) 1-Hydroxy-2-methyl-2-butenyl 4-diphosphate => Isopentenyl diphosphate. 1-Hydroxy-2-methyl-2-butenyl 4-diphosphate + 2 Reduced ferredoxin + 2 H+ <=> Isopentenyl diphosphate + 2 Oxidized ferredoxin + H2O (R05884, EC 1.17.7.4). Catalysed by 4-hydroxy-3-methylbut-2-en-1-yl diphosphate reductase: ispH (DK55_507).
(8) Isopentenyl diphosphate <=> Dimethylallyl diphosphate. Reaction R01123. No gene is listed for this step.

Reaction sequence 2 (genes listed for only part of it):
(1) Dimethylallyl diphosphate + Isopentenyl diphosphate => Geranyl diphosphate. Dimethylallyl diphosphate + Isopentenyl diphosphate <=> Diphosphate + Geranyl diphosphate (R01658, EC 2.5.1.1). Catalysed by farnesyl diphosphate synthase: ispA (DK55_1730).
(2) Geranyl diphosphate + Isopentenyl diphosphate => trans,trans-Farnesyl diphosphate. Geranyl diphosphate + Isopentenyl diphosphate <=> Diphosphate + trans,trans-Farnesyl diphosphate (R02003, EC 2.5.1.10). Catalysed by farnesyl diphosphate synthase: ispA.
(3) trans,trans-Farnesyl diphosphate + Isopentenyl diphosphate => Geranylgeranyl diphosphate. Reaction R02061. No gene is listed for this step.

Further reactions:
- Acetyl-CoA <=> Acetoacetyl-CoA. 2 Acetyl-CoA <=> CoA + Acetoacetyl-CoA (R00238, EC 2.3.1.9). Catalysed by acetyl-CoA C-acetyltransferase: phbA (DK55_1726), DK55_2430, DK55_2749.
- trans-Anhydromevalonate 5-phosphate => Isopentenyl phosphate. trans-Anhydromevalonate 5-phosphate <=> Isopentenyl phosphate + CO2 (R12895, EC 4.1.1.126). Catalysed by flavin prenyltransferase: DK55_2857.
- 1-Hydroxy-2-methyl-2-butenyl 4-diphosphate => Dimethylallyl diphosphate. Dimethylallyl diphosphate + 2 Oxidized ferredoxin + H2O <=> 1-Hydroxy-2-methyl-2-butenyl 4-diphosphate + 2 Reduced ferredoxin + 2 H+ (R08210, EC 1.17.7.4). Catalysed by 4-hydroxy-3-methylbut-2-en-1-yl diphosphate reductase: ispH.
- trans,trans-Farnesyl diphosphate => di-trans,poly-cis-Undecaprenyl diphosphate. trans,trans-Farnesyl diphosphate + 8 Isopentenyl diphosphate <=> di-trans,poly-cis-Undecaprenyl diphosphate + 8 Diphosphate (R06447, EC 2.5.1.31). Catalysed by undecaprenyl diphosphate synthase: uppS (DK55_1162).
- trans,trans-Farnesyl diphosphate => all-trans-Octaprenyl diphosphate. trans,trans-Farnesyl diphosphate + 5 Isopentenyl diphosphate <=> all-trans-Octaprenyl diphosphate + 5 Diphosphate (R09248, EC 2.5.1.90). Catalysed by octaprenyl-diphosphate synthase: DK55_438.

This pathway is Terpenoid backbone biosynthesis - Brucella abortus bv. 2 86/8/59.
KEGG pathway babo00900
Class: Metabolism > Metabolism of terpenoids and polyketides

Terpenoids, also known as isoprenoids, are a large class of natural products consisting of isoprene (C5) units. There are two biosynthetic pathways, the mevalonate pathway and the non-mevalonate pathway or the MEP/DOXP pathway, for the terpenoid building blocks: isopentenyl diphosphate (IPP) and dimethylallyl diphosphate (DMAPP). The action of prenyltransferases then generates higher-order building blocks: geranyl diphosphate (GPP), farsenyl diphosphate (FPP), and geranylgeranyl diphosphate (GGPP), which are the precursors of monoterpenoids (C10), sesquiterpenoids (C15), and diterpenoids (C20), respectively. Condensation of these building blocks gives rise to the precursors of sterols (C30) and carotenoids (C40). The MEP/DOXP pathway is absent in higher animals and fungi, but in green plants the MEP/DOXP and mevalonate pathways co-exist in separate cellular compartments. The MEP/DOXP pathway, operating in the plastids, is responsible for the formation of essential oil monoterpenes and linalyl acetate, some sesquiterpenes, diterpenes, and carotenoids and phytol. The mevalonate pathway, operating in the cytosol, gives rise to triterpenes, sterols, and most sesquiterpenes.
